Valine, leucine and isoleucine degradation in an organism or community that the file does not name
Subsystem of KG12 (YunliEricHsieh/IMIC), a genome-scale metabolic model of an organism or community that the file does not name. It holds 3 reactions and 1 gene.
The model file names no subsystems; reactions are grouped by the subsystem or pathway that their identifiers have in BiGG, VMH, KEGG or MetaCyc, so a group may be only a fragment of its pathway.

- 2-Oxoglutarate + L-Isoleucine ⇌ L-Glutamate + 3MOP in the cytosol. L-Isoleucine:2-oxoglutarate aminotransferase (EC 2.6.1.42), encoded by gene-HLV32_RS07125. Rhea 24804; KEGG R02199; MetaNetX MNXR96228.
- 2-Oxoglutarate + L-Valine ⇌ L-Glutamate + 3-Methyl-2-oxobutanoate in the cytosol. L-Valine:2-oxoglutarate aminotransferase (EC 2.6.1.6, 2.6.1.42), encoded by gene-HLV32_RS07125. Rhea 24816; KEGG R01214; MetaNetX MNXR96230.
- 2-Oxoglutarate + L-Leucine ⇌ L-Glutamate + 4MOP in the cytosol. L-Leucine:2-oxoglutarate aminotransferase (EC 2.6.1.6, 2.6.1.42, 2.6.1.67), encoded by gene-HLV32_RS07125. Rhea 18324; KEGG R01090; MetaNetX MNXR96229.